# Integrated stress response (ISR) signaling pathway - Lactobacillus sp. IBH004
KEGG pathway lach04156
Organism: Lactobacillus sp. IBH004 (Prokaryotes > Bacteria > Bacilli > Lactobacillus)
Projected from a reference pathway through KEGG orthologs, so not all of it need apply to this organism.
Only part of this genome's gene assignments is listed here.
Class: Cellular Processes > Cell growth and death

Genes:
- dnaK (LDX54_05900): molecular chaperone DnaK [K04043]
- groL (LDX54_04745): chaperonin GroEL [K04077; EC 5.6.1.7]
